Cardiolipin Biosynthesis CL(i-12:0/15:0/a-21:0/i-24:0) (SMP0232500)

Organism: Homo sapiens
Category: Metabolite Pathway / Metabolic

Summary
Cardiolipin (CL) is an important component of the inner mitochondrial membrane where it constitutes about 20% of the total lipid composition. It is essential for the optimal function of numerous enzymes that are involved in mitochondrial energy metabolism (Wikipedia). Cardiolipin biosynthesis occurs mainly in the mitochondria, but there also exists an alternative synthesis route for CDP-diacylglycerol that takes place in the endoplasmic reticulum. This second route may supplement this pathway. All membrane-localized enzymes are coloured dark green in the image. First, dihydroxyacetone phosphate (or glycerone phosphate) from glycolysis is used by the cytosolic enzyme glycerol-3-phosphate dehydrogenase [NAD(+)] to synthesize sn-glycerol 3-phosphate. Second, the mitochondrial outer membrane enzyme glycerol-3-phosphate acyltransferase esterifies an acyl-group to the sn-1 position of sn-glycerol 3-phosphate to form 1-acyl-sn-glycerol 3-phosphate (lysophosphatidic acid or LPA). Third, the enzyme 1-acyl-sn-glycerol-3-phosphate acyltransferase converts LPA into phosphatidic acid (PA or 1,2-diacyl-sn-glycerol 3-phosphate) by esterifying an acyl-group to the sn-2 position of the glycerol backbone. PA is then transferred to the inner mitochondrial membrane to continue cardiolipin synthesis. Fourth, magnesium-dependent phosphatidate cytidylyltransferase catalyzes the conversion of PA into CDP-diacylglycerol. Fifth, CDP-diacylglycerol--glycerol-3-phosphate 3-phosphatidyltransferase synthesizes phosphatidylglycerophosphate (PGP). Sixth, phosphatidylglycerophosphatase and protein-tyrosine phosphatase dephosphorylates PGP to form phosphatidylglycerol (PG). Last, cardiolipin synthase catalyzes the synthesis of cardiolipin by transferring a phosphatidyl group from a second CDP-diacylglycerol to PG. It requires a divalent metal cation cofactor.

Reactions among these elements
1. Dihydroxyacetone phosphate + NADH => Glycerol 3-phosphate + NAD; enzyme: Glycerol-3-phosphate dehydrogenase [NAD(+)], cytoplasmic (GPD1)
2. Isododecanoyl-CoA + Glycerol 3-phosphate => Coenzyme A + LysoPA(i-12:0/0:0); enzyme: Glycerol-3-phosphate acyltransferase (GPAM)

Proteins
Glycerol-3-phosphate dehydrogenase [NAD(+)], cytoplasmic (GPD1, P21695); 1-Acyl-sn-glycerol-3-phosphate acyltransferase epsilon (AGPAT5, Q9NUQ2); Phosphatidate cytidylyltransferase 2 (CDS2, O95674); CDP-diacylglycerol--glycerol-3-phosphate 3-phosphatidyltransferase, mitochondrial (PGS1, Q32NB8); Phosphatidylglycerophosphatase and protein-tyrosine phosphatase 1 (PTPMT1, Q8WUK0); Cardiolipin synthase (CRLS1, Q9UJA2); Glycerol-3-phosphate acyltransferase

Genes in the diagram
GPAM

Metabolites
CDP-DG(a-21:0/i-24:0); Coenzyme A; Cytidine monophosphate; Cytidine triphosphate; Dihydroxyacetone phosphate; Glycerol 3-phosphate; Hydrogen Ion; Isododecanoyl-CoA; LysoPA(i-12:0/0:0); NAD; NADH; Pentadecanoyl-CoA; PG(16:0/16:0); Phosphate; Pyrophosphate; Water

References
PMID 16678169, PMID 21173190, PMID 22409430, PMID 18238778, PMID 16460752, PMID 24549054, PMID 7772607, PMID 14702039, PMID 17974005